Glycerophospholipid metabolism in Clostridium sticklandii DSM 519 (part 2 of 2)
Subsystem of AGORA 1.03 Clostridium sticklandii DSM 519, a genome-scale metabolic model of Clostridium sticklandii DSM 519. It holds 162 reactions and 18 genes.

82. anteisoheptadecanoyl-phosphatidic acid phosphatase (PAAI17P)
   H2O + 1,2-dianteisoheptadecanoyl-sn-glycerol 3-phosphate (14-methyl-hexadecanoyl, anteiso-C17) → 1,2-Dianteisoheptadecanoyl-sn-glycerol + phosphate  (cytosol)

83. anteisoheptadecanoyl-UDP-glucosyltransferase (monoglucosyl) (AIHDUDPMG)
   1,2-Dianteisoheptadecanoyl-sn-glycerol + UDPglucose ⇌ H+ + Monoglucosyl-1,2 dianteisoheptadecanoylglycerol + UDP  (cytosol)
   Genes: unknown gene

84. anteisoheptadecanoyl-UDP-glucosyltransferase (diglucosyl) (AIHDUPDG)
   Monoglucosyl-1,2 dianteisoheptadecanoylglycerol + UDPglucose ⇌ Diglucosyl-1,2 dianteisoheptadecanoylglycerol + H+ + UDP  (cytosol)
   Genes: unknown gene

85. anteisoheptadecanoyl-Diacylglycerol kinase (IAHDGK)
   1,2-Dianteisoheptadecanoyl-sn-glycerol + ATP → ADP + H+ + 1,2-dianteisoheptadecanoyl-sn-glycerol 3-phosphate (14-methyl-hexadecanoyl, anteiso-C17)  (cytosol)
   Genes: g.1828.peg.922

86. isotetradecanoyl-glycerol-3-phosphate O-acyltransferase (G3PATI14)
   Glycerol 3-phosphate + H+ + fa1coa,Iso-C14:0 CoA Isotetradecanoyl-CoA → 1-isotetradecanoyl-sn-glycerol 3-phosphate (12-methyl-tridecanoyl, iso-C14) + CoA  (cytosol)
   Genes: g.1828.peg.625 and g.1828.peg.74

87. isotetradecanoyl-1-acylglycerol-3-phosphate O-acyltransferase (ACOAAGPATI14)
   1-isotetradecanoyl-sn-glycerol 3-phosphate (12-methyl-tridecanoyl, iso-C14) + fa1coa,Iso-C14:0 CoA Isotetradecanoyl-CoA → CoA + H+ + 1,2-diisotetradecanoyl-sn-glycerol 3-phosphate (12-methyl-tridecanoyl, iso-C14)  (cytosol)
   Genes: g.1828.peg.367

88. isotetradecanoyl-phosphatidate cytidylyltransferase (DASYNI14)
   CTP + H+ + 1,2-diisotetradecanoyl-sn-glycerol 3-phosphate (12-methyl-tridecanoyl, iso-C14) → CDP-1,2-diisotetradecanoylglycerol (12-methyl-tridecanoyl, iso-C14) + Diphosphate  (cytosol)
   Genes: g.1828.peg.153

89. isotetradecanoyl-CDPdiacylglycerolsn-glycerol-3-phosphate 3-phosphatidyltransferase (PGSAI14)
   CDP-1,2-diisotetradecanoylglycerol (12-methyl-tridecanoyl, iso-C14) + Glycerol 3-phosphate → CMP + H+ + Phosphatidylglycerophosphate (12-methyltridecanoyl, iso-C14)  (cytosol)
   Genes: g.1828.peg.2420 or g.1828.peg.195

90. isotetradecanoyl-Phosphatidylglycerophosphate phosphohydrolase (PGPPI14)
   H2O + Phosphatidylglycerophosphate (12-methyltridecanoyl, iso-C14) → Phosphatidylglycerol (12-methyltridecanoyl, iso-C14) + phosphate  (cytosol)
   Genes: g.1828.peg.228

91. isopentadecanoyl-glycerol-3-phosphate O-acyltransferase (G3PATI15)
   Glycerol 3-phosphate + H+ + fa3coa,Iso-C15:0 CoA Isopentadecanoyl-CoA → 1-isopentadecanoyl-sn-glycerol 3-phosphate (13-methyl-tetradecanoyl, iso-C15) + CoA  (cytosol)
   Genes: g.1828.peg.74 and g.1828.peg.625

92. isopentadecanoyl-1-acylglycerol-3-phosphate O-acyltransferase (ACOAAGPATI15)
   1-isopentadecanoyl-sn-glycerol 3-phosphate (13-methyl-tetradecanoyl, iso-C15) + fa3coa,Iso-C15:0 CoA Isopentadecanoyl-CoA → CoA + H+ + 1,2-diisopentadecanoyl-sn-glycerol 3-phosphate (13-methyl-tetradecanoyl, iso-C15)  (cytosol)
   Genes: g.1828.peg.367

93. isopentadecanoyl-phosphatidate cytidylyltransferase (DASYNI15)
   CTP + H+ + 1,2-diisopentadecanoyl-sn-glycerol 3-phosphate (13-methyl-tetradecanoyl, iso-C15) → CDP-1,2-diisopentadecanoylglycerol (13-methyl-tetradecanoyl, iso-C15) + Diphosphate  (cytosol)
   Genes: g.1828.peg.153

94. isopentadecanoyl-CDPdiacylglycerolsn-glycerol-3-phosphate 3-phosphatidyltransferase (PGSAI15)
   CDP-1,2-diisopentadecanoylglycerol (13-methyl-tetradecanoyl, iso-C15) + Glycerol 3-phosphate → CMP + H+ + Phosphatidylglycerophosphate (13-methyltetradecanoyl, iso-C15)  (cytosol)
   Genes: g.1828.peg.195 or g.1828.peg.2420

95. isopentadecanoyl-Phosphatidylglycerophosphate phosphohydrolase (PGPPI15)
   H2O + Phosphatidylglycerophosphate (13-methyltetradecanoyl, iso-C15) → Phosphatidylglycerol (13-methyltetradecanoyl, iso-C15) + phosphate  (cytosol)
   Genes: g.1828.peg.228

96. isohexadecanoyl-glycerol-3-phosphate O-acyltransferase (G3PATI16)
   Glycerol 3-phosphate + H+ + fa6coa,Iso-C16:0 CoA Isohexadecanoyl-CoA → 1-isohexadecanoyl-sn-glycerol 3-phosphate (14-methyl-pentadecanoyl, iso-C16) + CoA  (cytosol)
   Genes: g.1828.peg.74 and g.1828.peg.625

97. isohexadecanoyl-1-acylglycerol-3-phosphate O-acyltransferase (ACOAAGPATI16)
   1-isohexadecanoyl-sn-glycerol 3-phosphate (14-methyl-pentadecanoyl, iso-C16) + fa6coa,Iso-C16:0 CoA Isohexadecanoyl-CoA → CoA + H+ + 1,2-diisohexadecanoyl-sn-glycerol 3-phosphate (14-methyl-pentadecanoyl, iso-C16)  (cytosol)
   Genes: g.1828.peg.367

98. isohexadecanoyl-phosphatidate cytidylyltransferase (DASYNI16)
   CTP + H+ + 1,2-diisohexadecanoyl-sn-glycerol 3-phosphate (14-methyl-pentadecanoyl, iso-C16) → CDP-1,2-diisohexadecanoylglycerol (14-methyl-pentadecanoyl, iso-C16) + Diphosphate  (cytosol)
   Genes: g.1828.peg.153

99. isohexadecanoyl-CDPdiacylglycerolsn-glycerol-3-phosphate 3-phosphatidyltransferase (PGSAI16)
   CDP-1,2-diisohexadecanoylglycerol (14-methyl-pentadecanoyl, iso-C16) + Glycerol 3-phosphate → CMP + H+ + Phosphatidylglycerophosphate (14-methylpentadecanoyl, iso-C16)  (cytosol)
   Genes: g.1828.peg.195 or g.1828.peg.2420

100. isohexadecanoyl-Phosphatidylglycerophosphate phosphohydrolase (PGPPI16)
   H2O + Phosphatidylglycerophosphate (14-methylpentadecanoyl, iso-C16) → Phosphatidylglycerol (14-methylpentadecanoyl, iso-C16) + phosphate  (cytosol)
   Genes: g.1828.peg.228

101. isoheptadecanoyl-glycerol-3-phosphate O-acyltransferase (G3PATI17)
   Glycerol 3-phosphate + fa11coa, Iso-C17:0 CoA Isoheptadecanoyl-CoA → 1-isoheptadecanoyl-sn-glycerol 3-phosphate (15-methyl-hexadecanoyl, iso-C17) + CoA  (cytosol)
   Genes: g.1828.peg.625 and g.1828.peg.74

102. isoheptadecanoyl-1-acylglycerol-3-phosphate O-acyltransferase (ACOAAGPATI17)
   1-isoheptadecanoyl-sn-glycerol 3-phosphate (15-methyl-hexadecanoyl, iso-C17) + fa11coa, Iso-C17:0 CoA Isoheptadecanoyl-CoA → CoA + 1,2-diisoheptadecanoyl-sn-glycerol 3-phosphate (15-methyl-hexadecanoyl, iso-C17)  (cytosol)
   Genes: g.1828.peg.367

103. isoheptadecanoyl-phosphatidate cytidylyltransferase (DASYNI17)
   CTP + H+ + 1,2-diisoheptadecanoyl-sn-glycerol 3-phosphate (15-methyl-hexadecanoyl, iso-C17) → CDP-1,2-diisoheptadecanoylglycerol (15-methyl-hexadecanoyl, iso-C17) + Diphosphate  (cytosol)
   Genes: g.1828.peg.153

104. isoheptadecanoyl-CDPdiacylglycerolsn-glycerol-3-phosphate 3-phosphatidyltransferase (PGSAI17)
   CDP-1,2-diisoheptadecanoylglycerol (15-methyl-hexadecanoyl, iso-C17) + Glycerol 3-phosphate → CMP + H+ + Phosphatidylglycerophosphate (15-methyl-hexadecanoyl, iso-C17)  (cytosol)
   Genes: g.1828.peg.195 or g.1828.peg.2420

105. isoheptadecanoyl-Phosphatidylglycerophosphate phosphohydrolase (PGPPI17)
   H2O + Phosphatidylglycerophosphate (15-methyl-hexadecanoyl, iso-C17) → Phosphatidylglycerol (15-methyl-hexadecanoyl, iso-C17) + phosphate  (cytosol)
   Genes: g.1828.peg.228

106. isoheptadecanoyl-CDPdiacylglycerol-serine O-phosphatidyltransferase (PSSAI17)
   CDP-1,2-diisoheptadecanoylglycerol (15-methyl-hexadecanoyl, iso-C17) + L-serine → CMP + H+ + Phosphatidylserine (15-methyl-hexadecanoyl, iso-C17)  (cytosol)
   Genes: unknown gene

107. isoheptadecanoyl-phosphatidylserine decarboxylase (PSDI17)
   H+ + Phosphatidylserine (15-methyl-hexadecanoyl, iso-C17) → CO2 + Phosphatidylethanolamine (15-methyl-hexadecanoyl, iso-C17)  (cytosol)
   Genes: unknown gene

108. isoheptadecanoyl-phosphatidic acid phosphatase (PAI17P)
   H2O + 1,2-diisoheptadecanoyl-sn-glycerol 3-phosphate (15-methyl-hexadecanoyl, iso-C17) → 1,2-Diisoheptadecanoyl-sn-glycerol + phosphate  (cytosol)

109. isoheptadecanoyl-Diacylglycerol kinase (IHDGK)
   1,2-Diisoheptadecanoyl-sn-glycerol + ATP → ADP + H+ + 1,2-diisoheptadecanoyl-sn-glycerol 3-phosphate (15-methyl-hexadecanoyl, iso-C17)  (cytosol)
   Genes: g.1828.peg.922

110. glycerol-3-phosphate cytidylyltransferase (G3PCT), EC 2.7.7.39
   CTP + Glycerol 3-phosphate + H+ → CDPglycerol + Diphosphate  (cytosol)
   Genes: unknown gene

111. Glycerol-3-Phosphate Dehydrogenase (NAD) (G3PD1), EC 1.1.1.8, 1.1.1.94
   Glycerol 3-phosphate + NAD+ ⇌ Dihydroxyacetone phosphate + H+ + NADH  (cytosol)
   Genes: g.1828.peg.847 or g.1828.peg.847

112. Alkaline Phosphatase (ALKP), EC 3.1.3, 3.1.3.1, 3.1.3.2
   Dihydroxyacetone phosphate + H2O → glycerone + phosphate  (cytosol)
   Genes: g.1828.peg.1178

113. glycerol-3-phosphate dehydrogenase (NADP) (G3PD2), EC 1.1.1.94
   Glycerol 3-phosphate + NADP+ ⇌ Dihydroxyacetone phosphate + H+ + NADPH  (cytosol)
   Genes: g.1828.peg.847 or g.1828.peg.847

114. glycerol 3 phosphate dehydrogenase FAD irreversible (G3PD8i)
   FAD + Glycerol 3-phosphate → Dihydroxyacetone phosphate + FADH2  (cytosol)
   Genes: g.1828.peg.1465

115. apolipoprotein N acyl transferase (APAT)
   Acetyl-CoA + H2O + 2,3,4,5-Tetrahydrodipicolinate ⇌ N Acetyl L 2 amino 6 oxopimelate + CoA  (cytosol)
   Genes: g.1828.peg.948

116. diacylglycerol kinase (n-C12:0) (DAGK120)
   1,2-Diacyl-sn-glycerol (didodecanoyl, n-C12:0) + ATP → ADP + H+ + 1,2-didodecanoyl-sn-glycerol 3-phosphate  (cytosol)
   Genes: g.1828.peg.922

117. diacylglycerol kinase (n-C14:0) (DAGK140)
   1,2-Diacyl-sn-glycerol (ditetradecanoyl, n-C14:0) + ATP → ADP + H+ + 1,2-ditetradecanoyl-sn-glycerol 3-phosphate  (cytosol)
   Genes: g.1828.peg.922

118. diacylglycerol kinase (n-C14:1) (DAGK141)
   1,2-Diacyl-sn-glycerol (ditetradec-7-enoyl, n-C14:1) + ATP → ADP + H+ + 1,2-ditetradec-7-enoyl-sn-glycerol 3-phosphate  (cytosol)
   Genes: g.1828.peg.922

119. diacylglycerol kinase (n-C16:0) (DAGK160), EC 2.7.1.107
   1,2-Diacyl-sn-glycerol (dihexadecanoyl, n-C16:0) + ATP → ADP + H+ + 1,2-dihexadecanoyl-sn-glycerol 3-phosphate  (cytosol)
   Genes: g.1828.peg.922

120. diacylglycerol kinase (n-C16:1) (DAGK161)
   1,2-Diacyl-sn-glycerol (dihexadec-9-enoyl, n-C16:1) + ATP → ADP + H+ + 1,2-dihexadec-9-enoyl-sn-glycerol 3-phosphate  (cytosol)
   Genes: g.1828.peg.922

121. diacylglycerol kinase (n-C18:0) (DAGK180)
   1,2-Diacyl-sn-glycerol (dioctadecanoyl, n-C18:0) + ATP → ADP + H+ + 1,2-dioctadecanoyl-sn-glycerol 3-phosphate  (cytosol)
   Genes: g.1828.peg.922

122. diacylglycerol kinase (n-C18:1) (DAGK181)
   1,2-Diacyl-sn-glycerol (dioctadec-11-enoyl, n-C18:1) + ATP → ADP + H+ + 1,2-dioctadec-11-enoyl-sn-glycerol 3-phosphate  (cytosol)
   Genes: g.1828.peg.922

123. anteisopentadecanoyl-Diacylglycerol kinase (IAPDGK)
   1,2-Dianteisopentadecanoyl-sn-glycerol + ATP → ADP + H+ + 1,2-dianteisopentadecanoyl-sn-glycerol 3-phosphate (12-methyl-tetradecanoyl, anteiso-C15)  (cytosol)
   Genes: g.1828.peg.922

124. isohexadecanoyl-Diacylglycerol kinase (IHXDGK)
   1,2-Diisohexadecanoyl-sn-glycerol + ATP → ADP + H+ + 1,2-diisohexadecanoyl-sn-glycerol 3-phosphate (14-methyl-pentadecanoyl, iso-C16)  (cytosol)
   Genes: g.1828.peg.922

125. isopentadecanoyl-Diacylglycerol kinase (IPDGK)
   1,2-Diisopentadecanoyl-sn-glycerol + ATP → ADP + H+ + 1,2-diisopentadecanoyl-sn-glycerol 3-phosphate (13-methyl-tetradecanoyl, iso-C15)  (cytosol)
   Genes: g.1828.peg.922

126. isotetradecanoyl-Diacylglycerol kinase (ITDGK)
   1,2-Diisotetradecanoyl-sn-glycerol + ATP → ADP + H+ + 1,2-diisotetradecanoyl-sn-glycerol 3-phosphate (12-methyl-tridecanoyl, iso-C14)  (cytosol)
   Genes: g.1828.peg.922

127. Lysophospholipase L1 (2-acylglycerophosphoethanolamine, n-C12:0) (LPLIPAL1E120)
   1-Acyl-sn-glycero-3-phosphoethanolamine (n-C12:0) + H2O → laurate + sn-Glycero-3-phosphoethanolamine + H+  (cytosol)
   Genes: g.1828.peg.1897

128. Lysophospholipase L1 (2-acylglycerophosphoethanolamine, n-C14:0) (LPLIPAL1E140)
   1-Acyl-sn-glycero-3-phosphoethanolamine (n-C14:0) + H2O → sn-Glycero-3-phosphoethanolamine + H+ + tetradecanoate (n-C14:0)  (cytosol)
   Genes: g.1828.peg.1897

129. Lysophospholipase L1 (2-acylglycerophosphoethanolamine, n-C14:1) (LPLIPAL1E141)
   1-Acyl-sn-glycero-3-phosphoethanolamine (n-C14:1) + H2O → sn-Glycero-3-phosphoethanolamine + H+ + tetradecenoate (n-C14:1)  (cytosol)
   Genes: g.1828.peg.1897

130. Lysophospholipase L1 (2-acylglycerophosphoethanolamine, n-C16:0) (LPLIPAL1E160)
   1-Acyl-sn-glycero-3-phosphoethanolamine (n-C16:0) + H2O → sn-Glycero-3-phosphoethanolamine + H+ + Hexadecanoate (n-C16:0)  (cytosol)
   Genes: g.1828.peg.1897

131. Lysophospholipase L1 (2-acylglycerophosphoethanolamine, n-C16:1) (LPLIPAL1E161)
   1-Acyl-sn-glycero-3-phosphoethanolamine (n-C16:1) + H2O → sn-Glycero-3-phosphoethanolamine + H+ + Hexadecenoate (n-C16:1)  (cytosol)
   Genes: g.1828.peg.1897

132. Lysophospholipase L1 (2-acylglycerophosphoethanolamine, n-C18:0) (LPLIPAL1E180)
   1-Acyl-sn-glycero-3-phosphoethanolamine (n-C18:0) + H2O → sn-Glycero-3-phosphoethanolamine + H+ + octadecanoate (n-C18:0)  (cytosol)
   Genes: g.1828.peg.1897

133. Lysophospholipase L1 (2-acylglycerophosphoethanolamine, n-C18:1) (LPLIPAL1E181)
   1-Acyl-sn-glycero-3-phosphoethanolamine (n-C18:1) + H2O → sn-Glycero-3-phosphoethanolamine + H+ + octadecenoate (n-C18:1)  (cytosol)
   Genes: g.1828.peg.1897

134. Lysophospholipase L1 (2-acylglycerophosphoglycerol, n-C12:0) (LPLIPAL1G120)
   1-Acyl-sn-glycero-3-phosphoglycerol (n-C12:0) + H2O → laurate + Glycerophosphoglycerol + H+  (cytosol)
   Genes: g.1828.peg.1897

135. Lysophospholipase L1 (2-acylglycerophosphoglycerol, n-C14:0) (LPLIPAL1G140)
   1-Acyl-sn-glycero-3-phosphoglycerol (n-C14:0) + H2O → Glycerophosphoglycerol + H+ + tetradecanoate (n-C14:0)  (cytosol)
   Genes: g.1828.peg.1897

136. Lysophospholipase L1 (2-acylglycerophosphoglycerol, n-C14:1) (LPLIPAL1G141)
   1-Acyl-sn-glycero-3-phosphoglycerol (n-C14:1) + H2O → Glycerophosphoglycerol + H+ + tetradecenoate (n-C14:1)  (cytosol)
   Genes: g.1828.peg.1897

137. Lysophospholipase L1 (2-acylglycerophosphoglycerol, n-C16:0) (LPLIPAL1G160)
   1-Acyl-sn-glycero-3-phosphoglycerol (n-C16:0) + H2O → Glycerophosphoglycerol + H+ + Hexadecanoate (n-C16:0)  (cytosol)
   Genes: g.1828.peg.1897

138. Lysophospholipase L1 (2-acylglycerophosphoglycerol, n-C16:1) (LPLIPAL1G161)
   1-Acyl-sn-glycero-3-phosphoglycerol (n-C16:1) + H2O → Glycerophosphoglycerol + H+ + Hexadecenoate (n-C16:1)  (cytosol)
   Genes: g.1828.peg.1897

139. Lysophospholipase L1 (2-acylglycerophosphoglycerol, n-C18:0) (LPLIPAL1G180)
   1-Acyl-sn-glycero-3-phosphoglycerol (n-C18:0) + H2O → Glycerophosphoglycerol + H+ + octadecanoate (n-C18:0)  (cytosol)
   Genes: g.1828.peg.1897

140. Lysophospholipase L1 (2-acylglycerophosphoglycerol, n-C18:1) (LPLIPAL1G181)
   1-Acyl-sn-glycero-3-phosphoglycerol (n-C18:1) + H2O → Glycerophosphoglycerol + H+ + octadecenoate (n-C18:1)  (cytosol)
   Genes: g.1828.peg.1897

141. Lysophospholipase L2 (2-acylglycerophosphotidate, n-C12:0) (LPLIPAL2A120), EC 3.1.1.5
   2-dodecanoyl-sn-glycerol 3-phosphate + H2O → laurate + Glycerol 3-phosphate + 2 H+  (cytosol)
   Genes: g.1828.peg.1897

142. Lysophospholipase L2 (2-acylglycerophosphotidate, n-C14:0) (LPLIPAL2A140), EC 3.1.1.5
   2-tetradecanoyl-sn-glycerol 3-phosphate + H2O → Glycerol 3-phosphate + 2 H+ + tetradecanoate (n-C14:0)  (cytosol)
   Genes: g.1828.peg.1897

143. Lysophospholipase L2 (2-acylglycerophosphotidate, n-C14:1) (LPLIPAL2A141), EC 3.1.1.5
   2-tetradec-7-enoyl-sn-glycerol 3-phosphate + H2O → Glycerol 3-phosphate + 2 H+ + tetradecenoate (n-C14:1)  (cytosol)
   Genes: g.1828.peg.1897

144. Lysophospholipase L2 (2-acylglycerophosphotidate, n-C16:0) (LPLIPAL2A160), EC 3.1.1.5
   2-hexadecanoyl-sn-glycerol 3-phosphate + H2O → Glycerol 3-phosphate + 2 H+ + Hexadecanoate (n-C16:0)  (cytosol)
   Genes: g.1828.peg.1897

145. Lysophospholipase L2 (2-acylglycerophosphotidate, n-C16:1) (LPLIPAL2A161)
   2-hexadec-9-enoyl-sn-glycerol 3-phosphate + H2O → Glycerol 3-phosphate + 2 H+ + Hexadecenoate (n-C16:1)  (cytosol)
   Genes: g.1828.peg.1897

146. Lysophospholipase L2 (2-acylglycerophosphotidate, n-C18:0) (LPLIPAL2A180), EC 3.1.1.5
   2-octadecanoyl-sn-glycerol 3-phosphate + H2O → Glycerol 3-phosphate + 2 H+ + octadecanoate (n-C18:0)  (cytosol)
   Genes: g.1828.peg.1897

147. Lysophospholipase L2 (2-acylglycerophosphotidate, n-C18:1) (LPLIPAL2A181)
   2-octadec-11-enoyl-sn-glycerol 3-phosphate + H2O → Glycerol 3-phosphate + 2 H+ + octadecenoate (n-C18:1)  (cytosol)
   Genes: g.1828.peg.1897

148. Lysophospholipase L2 (2-acylglycerophosphoethanolamine, n-C12:0) (LPLIPAL2E120)
   2-Acyl-sn-glycero-3-phosphoethanolamine (n-C12:0) + H2O → laurate + sn-Glycero-3-phosphoethanolamine + H+  (cytosol)
   Genes: g.1828.peg.1897

149. Lysophospholipase L2 (2-acylglycerophosphoethanolamine, n-C14:0) (LPLIPAL2E140)
   2-Acyl-sn-glycero-3-phosphoethanolamine (n-C14:0) + H2O → sn-Glycero-3-phosphoethanolamine + H+ + tetradecanoate (n-C14:0)  (cytosol)
   Genes: g.1828.peg.1897

150. Lysophospholipase L2 (2-acylglycerophosphoethanolamine, n-C14:1) (LPLIPAL2E141)
   2-Acyl-sn-glycero-3-phosphoethanolamine (n-C14:1) + H2O → sn-Glycero-3-phosphoethanolamine + H+ + tetradecenoate (n-C14:1)  (cytosol)
   Genes: g.1828.peg.1897

151. Lysophospholipase L2 (2-acylglycerophosphoethanolamine, n-C16:0) (LPLIPAL2E160), EC 3.1.1.5
   2-Acyl-sn-glycero-3-phosphoethanolamine (n-C16:0) + H2O → sn-Glycero-3-phosphoethanolamine + H+ + Hexadecanoate (n-C16:0)  (cytosol)
   Genes: g.1828.peg.1897

152. Lysophospholipase L2 (2-acylglycerophosphoethanolamine, n-C16:1) (LPLIPAL2E161)
   2-Acyl-sn-glycero-3-phosphoethanolamine (n-C16:1) + H2O → sn-Glycero-3-phosphoethanolamine + H+ + Hexadecenoate (n-C16:1)  (cytosol)
   Genes: g.1828.peg.1897

153. Lysophospholipase L2 (2-acylglycerophosphoethanolamine, n-C18:0) (LPLIPAL2E180), EC 3.1.1.5
   2-Acyl-sn-glycero-3-phosphoethanolamine (n-C18:0) + H2O → sn-Glycero-3-phosphoethanolamine + H+ + octadecanoate (n-C18:0)  (cytosol)
   Genes: g.1828.peg.1897

154. Lysophospholipase L2 (2-acylglycerophosphoethanolamine, n-C18:1) (LPLIPAL2E181)
   2-Acyl-sn-glycero-3-phosphoethanolamine (n-C18:1) + H2O → sn-Glycero-3-phosphoethanolamine + H+ + octadecenoate (n-C18:1)  (cytosol)
   Genes: g.1828.peg.1897

155. Lysophospholipase L2 (2-acylglycerophosphoglycerol, n-C12:0) (LPLIPAL2G120)
   2-Acyl-sn-glycero-3-phosphoglycerol (n-C12:0) + H2O → laurate + Glycerophosphoglycerol + H+  (cytosol)
   Genes: g.1828.peg.1897

156. Lysophospholipase L2 (2-acylglycerophosphoglycerol, n-C14:0) (LPLIPAL2G140)
   2-Acyl-sn-glycero-3-phosphoglycerol (n-C14:0) + H2O → Glycerophosphoglycerol + H+ + tetradecanoate (n-C14:0)  (cytosol)
   Genes: g.1828.peg.1897

157. Lysophospholipase L2 (2-acylglycerophosphoglycerol, n-C14:1) (LPLIPAL2G141)
   2-Acyl-sn-glycero-3-phosphoglycerol (n-C14:1) + H2O → Glycerophosphoglycerol + H+ + tetradecenoate (n-C14:1)  (cytosol)
   Genes: g.1828.peg.1897

158. Lysophospholipase L2 (2-acylglycerophosphoglycerol, n-C16:0) (LPLIPAL2G160)
   2-Acyl-sn-glycero-3-phosphoglycerol (n-C16:0) + H2O → Glycerophosphoglycerol + H+ + Hexadecanoate (n-C16:0)  (cytosol)
   Genes: g.1828.peg.1897

159. Lysophospholipase L2 (2-acylglycerophosphoglycerol, n-C16:1) (LPLIPAL2G161)
   2-Acyl-sn-glycero-3-phosphoglycerol (n-C16:1) + H2O → Glycerophosphoglycerol + H+ + Hexadecenoate (n-C16:1)  (cytosol)
   Genes: g.1828.peg.1897

160. Lysophospholipase L2 (2-acylglycerophosphoglycerol, n-C18:0) (LPLIPAL2G180)
   2-Acyl-sn-glycero-3-phosphoglycerol (n-C18:0) + H2O → Glycerophosphoglycerol + H+ + octadecanoate (n-C18:0)  (cytosol)
   Genes: g.1828.peg.1897

161. Lysophospholipase L2 (2-acylglycerophosphoglycerol, n-C18:1) (LPLIPAL2G181)
   2-Acyl-sn-glycero-3-phosphoglycerol (n-C18:1) + H2O → Glycerophosphoglycerol + H+ + octadecenoate (n-C18:1)  (cytosol)
   Genes: g.1828.peg.1897

162. Phosphoethanolamine Cytidyltransferase (PETHCT), EC 2.7.7.14
   CTP + O-phosphonatoethanaminium(1-) + H+ → CDP-ethanolamine(1-) + Diphosphate  (cytosol)
   Genes: g.1828.peg.706